Nicotinate and nicotinamide metabolism in Lactobacillus johnsonii NCC 533
Subsystem of Lactobacillus johnsonii NCC 533 (Tjmoutinho/Lactobacillus), a genome-scale metabolic model of Lactobacillus johnsonii NCC 533. It holds 8 reactions and 7 genes.
The model file names no subsystems; reactions are grouped by the subsystem or pathway that their identifiers have in BiGG, VMH, KEGG or MetaCyc, so a group may be only a fragment of its pathway.

1. Nicotinamide amidohydrolase, EC 3.5.1.19, 3.5.1.4
   H2O + Nicotinamide => NH3 + Niacin  (cytosol)
   Genes: 257314_._6_._peg_._1142

2. Nicotinate D-ribonucleotide:diphosphate phosphoribosyltransferase, EC 2.4.2.11
   PPi + Nicotinate ribonucleotide <=> PRPP + Niacin  (cytosol)
   Genes: 257314_._6_._peg_._1557

3. Nicotinate-nucleotide:pyrophosphate phosphoribosyltransferase (carboxylating), EC 2.4.2.19
   H+ + PRPP + Quinolinate => CO2 + PPi + Nicotinate ribonucleotide  (cytosol)
   Genes: 257314_._6_._peg_._238

4. ATP:nicotinamide-nucleotide adenylyltransferase, EC 2.7.7.1, 2.7.7.18
   ATP + Nicotinate ribonucleotide <=> PPi + Deamido-NAD  (cytosol)
   Genes: 257314_._6_._peg_._1461 or 257314_._6_._peg_._1461

5. deamido-NAD+:ammonia ligase (AMP-forming), EC 6.3.1.5, 6.3.5.1
   ATP + NH3 + Deamido-NAD => NAD + PPi + AMP + 2 H+  (cytosol)
   Genes: 257314_._6_._peg_._1556

6. ATP:N-ribosylnicotinamide 5'-phosphotransferase, EC 2.7.1.22
   ATP + N-Ribosylnicotinamide <=> ADP + H+ + Nicotinamide ribonucleotide  (cytosol)
   Genes: 257314_._6_._peg_._1302

7. ATP:nicotinamide-nucleotide adenylyltransferase, EC 2.7.7.1, 2.7.7.18
   ATP + Nicotinamide ribonucleotide <=> NAD + PPi  (cytosol)
   Genes: 257314_._6_._peg_._1461

8. ATP:NAD+ 2'-phosphotransferase, EC 2.7.1.23
   ATP + NAD <=> NADP + ADP + H+  (cytosol)
   Genes: 257314_._6_._peg_._681

Genes: 257314_._6_._peg_._238, 257314_._6_._peg_._1142, 257314_._6_._peg_._1461, 257314_._6_._peg_._1557, 257314_._6_._peg_._1302, 257314_._6_._peg_._681, 257314_._6_._peg_._1556